GCF_964240785.1 (pascalaldo/bigg_models_data): Purine metabolism
Organism: an organism or community that the file does not name
8 reactions and 4 genes.
The model file names no subsystems; reactions are grouped by the subsystem or pathway that their identifiers have in BiGG, VMH, KEGG or MetaCyc, so a group may be only a fragment of its pathway.

- DGDP + H+ + Phosphoenolpyruvate => DGTP + Pyruvate in the cytosol. DGTP:pyruvate 2-O-phosphotransferase, cytosol (EC 2.7.1.40), encoded by CLOINNGCF_964240785_08775.
- ATP + Reduced FMN => DATP + FMN C17H19N4O9P + H2O in the cytosol. ANTDR, encoded by CLOINNGCF_964240785_02125.
- Allantoate + H2O <=> (-)-Ureidoglycolate + Urea in the cytosol. ATAH_1, no gene assigned.
- ATP + GTP + 6 H+ => AMP + PppGpp in the cytosol. GDPDPKE, encoded by CLOINNGCF_964240785_13990.
- H2O + PppGpp => GTP + 7 H+ + Diphosphate in the cytosol. PPGPPDPE, encoded by CLOINNGCF_964240785_13990.
- ATP + IDP <=> ADP + ITP in the cytosol. Nucleoside diphosphate kinase  ATPIDP (EC 2.7.4.6), encoded by CLOINNGCF_964240785_16045.
- Reduced FMN + GTP => DGTP + FMN C17H19N4O9P + H2O in the cytosol. RNTR2_2, encoded by CLOINNGCF_964240785_02125.
- DADP + H+ + Phosphoenolpyruvate => DATP + Pyruvate in the cytosol. DATP:pyruvate O2-phosphotransferase Purine metabolism EC:2.7.1.40, encoded by CLOINNGCF_964240785_08775.

Genes: CLOINNGCF_964240785_08775, CLOINNGCF_964240785_02125, CLOINNGCF_964240785_13990, CLOINNGCF_964240785_16045